Organism: Homo sapiens
Category: Metabolic

Summary
A triglyceride (TG, triacylglycerol, TAG, or triacylglyceride) is an ester derived from glycerol and three fatty acids. Triglycerides are the main constituents of body fat in humans and other animals, as well as vegetable fat. They are also present in the blood to enable the bidirectional transference of adipose fat and blood glucose from the liver, and are a major component of human skin oils. (Wikipedia) De novo biosynthesis of triglycerides is also known as the phosphatidic acid pathway, and it is mainly associated with the liver and adipose tissue. All membrane-localized enzymes are coloured dark green in the image. First, dihydroxyacetone phosphate (or glycerone phosphate) from glycolysis is used by the cytosolic enzyme glycerol-3-phosphate dehydrogenase [NAD(+)] to synthesize sn-glycerol 3-phosphate. Second, the mitochondrial outer membrane enzyme glycerol-3-phosphate acyltransferase esterifies an acyl-group to the sn-1 position of sn-glycerol 3-phosphate to form 1-acyl-sn-glycerol 3-phosphate (lysophosphatidic acid or LPA). The next three steps are localized to the endoplasmic reticulum membrane. The enzyme 1-acyl-sn-glycerol-3-phosphate acyltransferase converts LPA into phosphatidic acid (1,2-diacyl-sn-glycerol 3-phosphate) by esterifying an acyl-group to the sn-2 position of the glycerol backbone. Next, magnesium-dependent phosphatidate phosphatase catalyzes the conversion of phosphatidic acid into diacylglycerol. Last, the enzyme diacylglycerol O-acyltransferase synthesizes triacylglycerol from diacylglycerol and a fatty acyl-CoA.

Reactions
1. NADH + Dihydroxyacetone phosphate + Hydrogen Ion => NAD + Glycerol 3-phosphate; catalyst: Glycerol-3-phosphate dehydrogenase [NAD(+)], cytoplasmic (GPD1)
2. Isoheneicosanoyl-CoA + Glycerol 3-phosphate => Coenzyme A + LPA(i-21:0/0:0); catalyst: Glycerol-3-phosphate acyltransferase 1, mitochondrial (GPAM)
3. Eicosanoyl-CoA + LPA(i-21:0/0:0) => Coenzyme A + PA(i-21:0/20:0); catalyst: 1-acyl-sn-glycerol-3-phosphate acyltransferase alpha (AGPAT1)
4. Water + PA(i-21:0/20:0) => DG(i-21:0/20:0/0:0) + Phosphate; catalyst: Phosphatidate phosphatase LPIN1 (LPIN1)
5. DG(i-21:0/20:0/0:0) + Octanoyl-CoA => Coenzyme A + TG(i-21:0/20:0/8:0); catalyst: Diacylglycerol O-acyltransferase 1 (DGAT1)

Linked pathways
Glycolysis via Dihydroxyacetone phosphate

Proteins
Glycerol-3-phosphate acyltransferase 1, mitochondrial (GPAM, Q9HCL2); Glycerol-3-phosphate dehydrogenase [NAD(+)], cytoplasmic (GPD1, P21695); 1-acyl-sn-glycerol-3-phosphate acyltransferase alpha (AGPAT1, Q99943); Diacylglycerol O-acyltransferase 1 (DGAT1, O75907); Phosphatidate phosphatase LPIN1 (LPIN1, Q14693)

Metabolites
Coenzyme A; DG(i-21:0/20:0/0:0); Dihydroxyacetone phosphate; Eicosanoyl-CoA; Glycerol 3-phosphate; Hydrogen Ion; Isoheneicosanoyl-CoA; LPA(i-21:0/0:0); NAD; NADH; Octanoyl-CoA; PA(i-21:0/20:0); Phosphate; TG(i-21:0/20:0/8:0); Water

References
PMID 18238778, PMID 21873652, PMID 16214399, PMID 8944226, PMID 24549054, PMID 7772607, PMID 14702039, PMID 17974005

Pathway: De Novo Triacylglycerol Biosynthesis TG(i-21:0/20:0/8:0) (SMP0040981, PW041885)